One subsystem of AGORA2 Escherichia coli C844 97, a genome-scale metabolic model of Escherichia coli C844 97, version 2.01: 29 reactions and 63 genes.

reaction | equation | compartment | EC | gene rule | PMID
alpha-D-mannosyl-3-phosphoglycerate phosphohydrolase | 2-(alpha-D-Mannosyl)-3-phosphoglycerate + H2O ⇌ H+ + 2(alpha-D-Mannosyl)-D-glycerate + phosphate | cytosol | - | WP_001339356.1 | -
D-Fructose 2-phosphate phosphatase | beta-D-Fructose 2-phosphate + H2O ⇌ D-Fructose + H+ + phosphate | cytosol | - | WP_001298457.1 | -
Hexokinase (D-Fructose:ATP) | ATP + D-Fructose → ADP + D-Fructose 6-phosphate + H+ | cytosol | 2.7.1.1, 2.7.1.4 | - | -
ADP:D-fructose-6-phosphate 1-phosphotransferase | ADP + D-Fructose 6-phosphate ⇌ AMP + D-Fructose 1,6-bisphosphate + H+ | cytosol | - | ECC84497_RS01725 or WP_001346606.1 or WP_000196714.1 | -
mannitol-1-phosphate 5-dehydrogenase | D-Mannitol 1-phosphate + NAD+ ⇌ D-Fructose 6-phosphate + H+ + NADH | cytosol | 1.1.1.17 | (ECC84497_RS02745 or WP_071529080.1 or WP_000645429.1 or WP_071525855.1 or ECC84497_RS23630) or (WP_071529080.1 or WP_071525855.1 or WP_000645429.1 or ECC84497_RS23630 or ECC84497_RS02745) | -
Mannose-6-Phosphate Isomerase | D-Mannose 6-phosphate ⇌ D-Fructose 6-phosphate | cytosol | 5.3.1.8 | WP_001170687.1 or ECC84497_RS22880 or ECC84497_RS14125 or ECC84497_RS22970 | -
sorbitol-6-phosphate dehydrogenase | NAD+ + D-Sorbitol 6-phosphate ⇌ D-Fructose 6-phosphate + H+ + NADH | cytosol | 1.1.1.140 | (ECC84497_RS18120 or WP_001194802.1 or ECC84497_RS15775) or (ECC84497_RS18120 or ECC84497_RS15775 or WP_001194802.1) | -
Ketohexokinase | ATP + D-Fructose → ADP + D-Fructose 1-phosphate + H+ | cytosol | 2.7.1.3 | ECC84497_RS21115 | -
D-Fructose 1-Phosphate D-Glyceraldehyde-3-Phosphate-Lyase | D-Fructose 1-phosphate ⇌ Dihydroxyacetone phosphate + D-Glyceraldehyde | cytosol | 4.1.2.13 | ECC84497_RS14755 or WP_000440772.1 | -
L-fuculose 1-phosphate aldolase | L-Fuculose 1-phosphate ⇌ Dihydroxyacetone phosphate + (S)-lactaldehyde | cytosol | 4.1.2.17 | ECC84497_RS15275 or ECC84497_RS08110 | -
Rhamnulose-1-phosphate aldolase | L-Rhamnulose 1-phosphate ⇌ Dihydroxyacetone phosphate + (S)-lactaldehyde | cytosol | 4.1.2.19 | WP_001179744.1 or ECC84497_RS22375 | -
Triokinase | ATP + D-Glyceraldehyde → ADP + Glyceraldehyde 3-phosphate + H+ | cytosol | 2.7.1.28 | ECC84497_RS11095 or WP_001346352.1 | -
xylose isomerase | D-glucose ⇌ D-Fructose | cytosol | 5.3.1.5 | (ECC84497_RS02890 or WP_001149592.1) or (ECC84497_RS18145 or WP_000789981.1) | -
ATP:erythritol 4-phosphotransferase | ATP + Erythritol ⇌ ADP + D-Erythritol 4-phosphate | cytosol | - | WP_000136804.1 or ECC84497_RS22250 | -
Fructose-2, 6-Bisphosphate 2-Phosphatase | beta-D-fructofuranose 2,6-bisphosphate(4-) + H2O → D-Fructose 6-phosphate + phosphate | cytosol | 3.1.3.46 | ECC84497_RS22165 or ECC84497_RS22155 or ECC84497_RS22170 or ECC84497_RS10935 | -
L-fucose isomerase | L-fucose ⇌ L-fuculose | cytosol | 5.3.1.25 | ECC84497_RS15265 or WP_000724162.1 | -
L-fuculokinase | ATP + L-fuculose → ADP + L-Fuculose 1-phosphate + H+ | cytosol | 2.7.1.51 | (WP_024215197.1 or ECC84497_RS15260) or WP_001171666.1 | -
Fucokinase | ATP + L-fucose → ADP + L-Fucose 1-phosphate + H+ | cytosol | 2.7.1.52 | WP_000091263.1 or ECC84497_RS09625 | -
Hexokinase (D-Mannose:ATP) | ATP + D-Mannose → ADP + H+ + D-Mannose 6-phosphate | cytosol | 2.7.1.1, 2.7.1.7 | - | -
Phosphomannomutase | D-Mannose 1-phosphate ⇌ D-Mannose 6-phosphate | cytosol | 5.4.2.8 | ECC84497_RS22885 or ECC84497_RS22975 | -
Mannose-1-Phosphate Guanylyltransferase (GDP) | GDP + H+ + D-Mannose 1-phosphate → GDP-alpha-D-mannose(2-) + phosphate | cytosol | 2.7.7.22 | (ECC84497_RS22880 or ECC84497_RS22970) or (ECC84497_RS22970 or ECC84497_RS22880) | -
GDP-D-Mannose Dehydratase | GDP-alpha-D-mannose(2-) → GDP-4-dehydro-6-deoxy-alpha-D-mannose(2-) + H2O | cytosol | 4.2.1.47 | ECC84497_RS22860 or ECC84497_RS22955 or WP_000169624.1 or WP_000048190.1 | -
GDP-L-Fucose Synthase | GDP-4-dehydro-6-deoxy-alpha-D-mannose(2-) + H+ + NADPH → GDP-L-fucose(2-) + NADP+ | cytosol | 1.1.1.271 | ECC84497_RS22960 or ECC84497_RS22865 | -
Alpha-galactosidase (EC 3.2.1.22) | H2O + mannotriose (beta-1,4) ⇌ D-Galactose + Melibiose | cytosol | 3.2.1.22 | ECC84497_RS18700 | -
mannitol 1 phosphatase | H2O + D-Mannitol 1-phosphate → D-Mannitol + phosphate | cytosol | - | ECC84497_RS21285 | -
L-rhamnose isomerase | L-Rhamnose ⇌ L-Rhamnulose | cytosol | 5.3.1.14 | (WP_001346585.1 or ECC84497_RS22370) or (ECC84497_RS22370 or WP_001346585.1) | -
rhamnulokinase | ATP + L-Rhamnulose → ADP + H+ + L-Rhamnulose 1-phosphate | cytosol | 2.7.1.5 | WP_000144066.1 or ECC84497_RS22365 | -
salicylaldehyde:NAD+ oxidoreductase | H2O + NAD+ + Salicylaldehyde ⇌ 2 H+ + NADH + Salicylic acid, o-Hydroxybenzoic acid | cytosol | - | WP_001289173.1 or WP_000799946.1 or ECC84497_RS16520 | -
L-sorbose 1-phosphate reductase | NADPH + L-Sorbose 1-phosphate ⇌ NADP+ + D-Sorbitol 6-phosphate | cytosol | 1.1.1.- | ECC84497_RS18095 or WP_000858541.1 or WP_000853195.1 | -

Genes: ECC84497_RS01725, WP_001346606.1, WP_000196714.1, WP_001339356.1, WP_001298457.1, WP_000136804.1, ECC84497_RS22250, ECC84497_RS14755, WP_000440772.1, ECC84497_RS22165, ECC84497_RS22155, ECC84497_RS22170, ECC84497_RS10935, ECC84497_RS15265, WP_000724162.1, WP_024215197.1, ECC84497_RS15260, WP_001171666.1, ECC84497_RS15275, ECC84497_RS08110, WP_000091263.1, ECC84497_RS09625, ECC84497_RS22960, ECC84497_RS22865, ECC84497_RS22860, ECC84497_RS22955, WP_000169624.1, WP_000048190.1, ECC84497_RS21115, ECC84497_RS02745, WP_071529080.1, WP_000645429.1, WP_071525855.1, ECC84497_RS23630, ECC84497_RS22880, ECC84497_RS22970, WP_001170687.1, ECC84497_RS14125, ECC84497_RS18700, ECC84497_RS21285, ECC84497_RS22885, ECC84497_RS22975, WP_001346585.1, ECC84497_RS22370, WP_000144066.1, ECC84497_RS22365, WP_001179744.1, ECC84497_RS22375, ECC84497_RS18120, WP_001194802.1, ECC84497_RS15775, WP_001289173.1, WP_000799946.1, ECC84497_RS16520, ECC84497_RS18095, WP_000858541.1, WP_000853195.1, ECC84497_RS11095, WP_001346352.1, ECC84497_RS02890, WP_001149592.1, ECC84497_RS18145, WP_000789981.1

Subsystem: Fructose and mannose metabolism